One subsystem of Path2Models BMID000000141298, a genome-scale metabolic model of Prochlorococcus marinus (strain MIT 9215): 4 reactions and 3 genes.
The model assigns no subsystems; reactions are grouped by the KEGG pathway of their KEGG reaction, so a group may be only a fragment of its pathway. Arrows are two-way because the pipeline did not curate directions.

1. alpha-D-Glucose 1-phosphate 1,6-phosphomutase, EC 5.4.2.10, 5.4.2.2, 5.4.2.5, 5.4.2.6, 5.4.2.8
   alpha-D-glucose 6-phosphate(2-) <=> alpha-D-glucose 1-phosphate(2-)  (intracellular)
   Genes: P9215_00891

2. ATP:alpha-D-glucose 6-phosphotransferase, EC 2.7.1.1, 2.7.1.2
   H(+) + alpha-D-glucose 6-phosphate(2-) + ADP <=> ATP + alpha-D-glucose  (intracellular)
   Genes: P9215_06781

3. alpha-D-Glucose 6-phosphate phosphohydrolase, EC 3.1.3.9
   H2O + alpha-D-glucose 6-phosphate(2-) <=> phosphate + alpha-D-glucose  (intracellular)
   Genes: P9215_06781

4. UDP-glucose 4-epimerase, EC 5.1.3.2
   UDP-D-glucose(2-) <=> UDP-alpha-D-galactose  (intracellular)
   Genes: P9215_14131

Genes: P9215_00891, P9215_06781, P9215_14131

Subsystem: Galactose metabolism